Lactobacillus rhamnosus strain 313 (Tjmoutinho/Lactobacillus): Fatty acid elongation
Organism: Lacticaseibacillus rhamnosus
6 reactions and 1 gene.
The model file names no subsystems; reactions are grouped by the subsystem or pathway that their identifiers have in BiGG, VMH, KEGG or MetaCyc, so a group may be only a fragment of its pathway.

reaction | equation | compartment | EC | gene rule | PMID
Hexanoyl-CoA:acetyl-CoA C-acyltransferase | Acetyl-CoA + Hexanoyl-CoA <=> CoA + 3-Oxooctanoyl-CoA | cytosol | 2.3.1.16 | 47715__SBML_DOTdSBML_DOT__peg_._2215 | -
Octanoyl-CoA:acetyl-CoA C-acyltransferase | Acetyl-CoA + Octanoyl-CoA <=> CoA + 3-Oxodecanoyl-CoA | cytosol | 2.3.1.16 | 47715__SBML_DOTdSBML_DOT__peg_._2215 | -
myristoyl-CoA:acetylCoA C-myristoyltransferase | Acetyl-CoA + Myristoyl-CoA <=> CoA + 3-Oxopalmitoyl-CoA | cytosol | 2.3.1.155, 2.3.1.16 | 47715__SBML_DOTdSBML_DOT__peg_._2215 | -
Decanoyl-CoA:acetyl-CoA C-acyltransferase | Acetyl-CoA + Decanoyl-CoA <=> CoA + 3-Oxododecanoyl-CoA | cytosol | 2.3.1.16 | 47715__SBML_DOTdSBML_DOT__peg_._2215 | -
butanoyl-CoA:acetyl-CoA C-butanoyltransferase | Acetyl-CoA + Butyryl-CoA <=> CoA + 3-Oxohexanoyl-CoA | cytosol | 2.3.1.16, 2.3.1.9 | 47715__SBML_DOTdSBML_DOT__peg_._2215 or 47715__SBML_DOTdSBML_DOT__peg_._2215 | -
Lauroyl-CoA:acetyl-CoA C-acyltransferase | Acetyl-CoA + Lauroyl-CoA <=> CoA + 3-Oxotetradecanoyl-CoA | cytosol | 2.3.1.16 | 47715__SBML_DOTdSBML_DOT__peg_._2215 | -